A KEGG organism pathway
Organism: Bacteroides fragilis 638R (Prokaryotes > Bacteria > Bacteroidota > Bacteroides)
Genes are placed on KEGG's reference pathway by orthology. The organism may not use every step.

[Interactions and regulation (reference wiring, genes placed by orthology)]
* BF638R_2954 [acrA]/BF638R_0653 [acrA]/BF638R_3375 [acrA] binds mdtC/acrD.
* The complex of BF638R_2954 [acrA]/BF638R_0653 [acrA]/BF638R_3375 [acrA] + mdtC/acrD binds tolC/BF638R_1907 [tolC]/BF638R_4001 [tolC].
* lpxA activates KDO2-lipid A.

[Genes]
* BF638R_3688: putative exported N-acetylmuramoyl-L-alanine amidase [K01448; EC 3.5.1.28]
* BF638R_3379: putative cell wall biosynthesis related protein [K01448; EC 3.5.1.28]
* BF638R_2954: putative acriflavine resistance protein E precursor [K03585]
* BF638R_0653: putative HlyD-family efflux transporter component [K03585]
* BF638R_3375: putative transport-related, exported protein [K03585]
* mdtC (BF638R_0652): putative AcrB/AcrD/AcrF family efflux transporter [K18138]
* acrD (BF638R_2953): putative aminoglycoside efflux pump [K18138]
* tolC (BF638R_0553): putative outer membrane transport/efflux protein [K12340]
* BF638R_1907: putative outer membrane lipoprotein precursor [K12340]
* BF638R_4001: putative outer membrane efflux protein [K12340]
* tolC (BF638R_0651): putative outer membrane protein [K12340]
* lpxA (BF638R_0885): putative acyl-[acyl-carrier-protein]--UDP-N-acetylglucosamine O-acyltransferase [K00677; EC 2.3.1.129]

The pathway described above: Cationic antimicrobial peptide (CAMP) resistance - Bacteroides fragilis 638R
KEGG pathway bfg01503
Class: Human Diseases > Drug resistance: antimicrobial
